Citrate cycle (TCA cycle) in an organism or community that the file does not name
Subsystem of 1496.3131.PATRIC.KEGGprot.bhi (csbl/cdifficile_diet_interactions), a genome-scale metabolic model of an organism or community that the file does not name. It holds 5 reactions and 5 genes.
The model file names no subsystems; reactions are grouped by the subsystem or pathway that their identifiers have in BiGG, VMH, KEGG or MetaCyc, so a group may be only a fragment of its pathway.
Gene identifiers with a prefix, such as cdc:CD196_0782, appear to be sequence matches in KEGG and can belong to other species.

reaction | equation | compartment | EC | gene rule | PMID
Aconitate Hydratase | Citrate <-> H2O + cis-Aconitate | cytosol | 4.2.1.3, 4.2.1.4 | cdc:CD196_0782 | -
Aconitate Hydratase, Cytoplasmic, Putative / Citrate Hydro-Lyase/Aconitase, Putative | cis-Aconitate + H2O <-> Isocitrate | cytosol | 4.2.1.3 | cdc:CD196_0782 | -
Pyruvic Carboxylase | ATP + Pyruvate + H2CO3 -> Oxaloacetate + ADP + Phosphate + H+ | cytosol | 6.4.1.1 | cdf:CD630_00210 | -
Fumarate Hydratase | L-Malate <-> H2O + Fumarate | cytosol | 4.2.1.2 | cdf:CD630_10040 or cdf:CD630_10030 | -
Complex_II | Q + Succinate <-> QH2 + Fumarate | cytosol | 1.3.5.1 | abae:CL176_02520 | -

Genes: cdc:CD196_0782, cdf:CD630_00210, cdf:CD630_10040, cdf:CD630_10030, abae:CL176_02520